One subsystem of output_orthofinder_from_ec042 (PaulineGHG/aucomana), a genome-scale metabolic model of an organism or community that the file does not name: 3 reactions and 5 genes.

1. acetyl-CoA acetyltransferase
   2 acetyl-CoA <-> CoA + acetoacetyl-CoA  (cytosol)
   Genes: (UTI89_C4430) or (UTI89_C2506) or (UTI89_C2626)

2. fatty oxidation complex subunit alpha [includes: enoyl-CoA hydratase; delta(3)-cis-delta(2)-trans-enoyl-CoA isomerase; 3-hydroxyacyl-CoA dehydrogenase; 3 hydroxybutyryl-CoA epimerase]
   (S)-3-hydroxybutanoyl-CoA + NAD+ <-> acetoacetyl-CoA + NADH + H+  (cytosol)
   Genes: (UTI89_C2625) or (UTI89_C4431)

3. (S)-3-hydroxybutanoyl-CoA dehydrogenase
   (S)-3-hydroxybutanoyl-CoA <-> H2O + crotonyl-CoA  (cytosol)
   Genes: UTI89_C2625

Genes: UTI89_C4430, UTI89_C2506, UTI89_C2626, UTI89_C2625, UTI89_C4431

Subsystem: pyruvate fermentation to butanol II (engineered)